modelPP_Hemoglobin (edkerk/pcSecYeastSpecies): Reactions with no subsystem (part 52 of 115)
Organism: Komagataella phaffii GS115
18080 reactions and 849 genes.

10238. SBTK6_no_3_fwd_complex_formation
   PAS_chr1-4_0447_folding => SBTK6_no_3_fwd_complex  (cytoplasm)

10239. SBTK6_no_4_fwd_complex_formation
   PAS_chr1-4_0561_folding => SBTK6_no_4_fwd_complex  (cytoplasm)

10240. HISTD1_no_1_fwd_complex_formation
   PAS_chr1-4_0160_folding => HISTD1_no_1_fwd_complex  (cytoplasm)

10241. RNAUUM_no_1_fwd_complex_formation
   PAS_chr2-1_0777_folding => RNAUUM_no_1_fwd_complex  (cytoplasm)

10242. RNAUUM_no_1_rvs_complex_formation
   PAS_chr2-1_0777_folding => RNAUUM_no_1_rvs_complex  (cytoplasm)

10243. TRNAPSURI_no_3_fwd_complex_formation
   PAS_chr2-1_0067_folding => TRNAPSURI_no_3_fwd_complex  (cytoplasm)

10244. TRNAPSURI_no_3_rvs_complex_formation
   PAS_chr2-1_0067_folding => TRNAPSURI_no_3_rvs_complex  (cytoplasm)

10245. TRNAPSURIm_no_1_fwd_complex_formation
   PAS_chr2-1_0777_folding => TRNAPSURIm_no_1_fwd_complex  (cytoplasm)

10246. TRNAPSURIm_no_1_rvs_complex_formation
   PAS_chr2-1_0777_folding => TRNAPSURIm_no_1_rvs_complex  (cytoplasm)

10247. 4NPHPP_no_1_fwd_complex_formation
   PAS_chr2-2_0034_folding => 4NPHPP_no_1_fwd_complex  (cytoplasm)

10248. ARDENDR_no_1_fwd_complex_formation
   PAS_chr3_0014_folding => ARDENDR_no_1_fwd_complex  (cytoplasm)

10249. ARDENDR_no_2_fwd_complex_formation
   PAS_chr3_0446_folding => ARDENDR_no_2_fwd_complex  (cytoplasm)

10250. ARDENDR_no_3_fwd_complex_formation
   PAS_chr3_0447_folding => ARDENDR_no_3_fwd_complex  (cytoplasm)

10251. ARDENDR_no_4_fwd_complex_formation
   PAS_chr3_0448_folding => ARDENDR_no_4_fwd_complex  (cytoplasm)

10252. ARDENDR_no_5_fwd_complex_formation
   PAS_chr3_0449_folding => ARDENDR_no_5_fwd_complex  (cytoplasm)

10253. ARDENDR_no_6_fwd_complex_formation
   PAS_chr4_0336_folding => ARDENDR_no_6_fwd_complex  (cytoplasm)

10254. ARGTRNATR_no_1_fwd_complex_formation
   PAS_chr4_0401_folding => ARGTRNATR_no_1_fwd_complex  (cytoplasm)

10255. 4HTHBDH_no_1_fwd_complex_formation
   PAS_chr1-4_0110_folding => 4HTHBDH_no_1_fwd_complex  (cytoplasm)

10256. 4HTHBDH_no_1_rvs_complex_formation
   PAS_chr1-4_0110_folding => 4HTHBDH_no_1_rvs_complex  (cytoplasm)

10257. UPPDC2_no_1_fwd_complex_formation
   PAS_chr3_0954_folding => UPPDC2_no_1_fwd_complex  (cytoplasm)

10258. BTNAPOCL_no_1_fwd_complex_formation
   PAS_chr3_0569_folding => BTNAPOCL_no_1_fwd_complex  (cytoplasm)

10259. DHDPP_no_1_fwd_complex_formation
   PAS_chr4_0818_folding => DHDPP_no_1_fwd_complex  (cytoplasm)

10260. DHDPP_no_2_fwd_complex_formation
   PAS_chr1-1_0424_folding => DHDPP_no_2_fwd_complex  (cytoplasm)

10261. 5HIURATEH_no_1_fwd_complex_formation
   PAS_chr1-4_0329_folding => 5HIURATEH_no_1_fwd_complex  (cytoplasm)

10262. MI3PS_no_1_fwd_complex_formation
   PAS_chr2-2_0113_folding => MI3PS_no_1_fwd_complex  (cytoplasm)

10263. DKMPPDb_no_1_fwd_complex_formation
   PAS_chr2-1_0422_folding => DKMPPDb_no_1_fwd_complex  (cytoplasm)

10264. DKMPPDa_no_1_fwd_complex_formation
   PAS_chr2-2_0446_folding => DKMPPDa_no_1_fwd_complex  (cytoplasm)

10265. SERSECTRSm_no_1_fwd_complex_formation
   PAS_chr1-4_0463_folding => SERSECTRSm_no_1_fwd_complex  (cytoplasm)

10266. APCADVS_no_1_fwd_complex_formation
   PAS_chr2-1_0885_folding => APCADVS_no_1_fwd_complex  (cytoplasm)

10267. SLD_no_1_fwd_complex_formation
   PAS_chr2-1_0360_folding => SLD_no_1_fwd_complex  (cytoplasm)

10268. SLD_no_1_rvs_complex_formation
   PAS_chr2-1_0360_folding => SLD_no_1_rvs_complex  (cytoplasm)

10269. 16MANASE_no_1_fwd_complex_formation
   PAS_chr4_0790_folding => 16MANASE_no_1_fwd_complex  (cytoplasm)

10270. 16MANASE_no_1_rvs_complex_formation
   PAS_chr4_0790_folding => 16MANASE_no_1_rvs_complex  (cytoplasm)

10271. 34HPPOR_no_1_fwd_complex_formation
   PAS_chr4_0335_folding => 34HPPOR_no_1_fwd_complex  (cytoplasm)

10272. FLDO_no_1_fwd_complex_formation
   PAS_chr3_0377_folding => FLDO_no_1_fwd_complex  (cytoplasm)

10273. FLDO_no_2_fwd_complex_formation
   PAS_chr1-4_0139_folding => FLDO_no_2_fwd_complex  (cytoplasm)

10274. FTHFCLm_no_1_fwd_complex_formation
   PAS_chr4_0247_folding => FTHFCLm_no_1_fwd_complex  (cytoplasm)

10275. NTP3_no_1_fwd_complex_formation
   PAS_chr1-4_0015_folding => NTP3_no_1_fwd_complex  (cytoplasm)

10276. RNA_no_3_fwd_complex_formation
   PAS_chr2-1_0223_folding => RNA_no_3_fwd_complex  (cytoplasm)

10277. RNA_no_5_fwd_complex_formation
   PAS_chr2-2_0309_folding => RNA_no_5_fwd_complex  (cytoplasm)

10278. RNA_no_11_fwd_complex_formation
   PAS_chr4_0344_folding => RNA_no_11_fwd_complex  (cytoplasm)

10279. ACACT9p_no_1_fwd_complex_formation
   PAS_chr2-2_0267_folding => ACACT9p_no_1_fwd_complex  (cytoplasm)

10280. ACACT9p_no_3_fwd_complex_formation
   PAS_chr1-3_0016_folding => ACACT9p_no_3_fwd_complex  (cytoplasm)

10281. LGTHL_no_1_fwd_complex_formation
   PAS_chr4_0842_folding => LGTHL_no_1_fwd_complex  (cytoplasm)

10282. PDE1_no_2_fwd_complex_formation
   PAS_chr1-4_0566_folding => PDE1_no_2_fwd_complex  (cytoplasm)

10283. 13BGH_no_1_fwd_complex_formation
   PAS_chr1-4_0082_folding => 13BGH_no_1_fwd_complex  (cytoplasm)

10284. 3HAO_no_1_fwd_complex_formation
   PAS_chr2-2_0311_folding => 3HAO_no_1_fwd_complex  (cytoplasm)

10285. AATA_no_1_fwd_complex_formation
   PAS_chr1-4_0608_folding => AATA_no_1_fwd_complex  (cytoplasm)

10286. AATA_no_1_rvs_complex_formation
   PAS_chr1-4_0608_folding => AATA_no_1_rvs_complex  (cytoplasm)

10287. ABTA_no_1_fwd_complex_formation
   PAS_chr4_0677_folding => ABTA_no_1_fwd_complex  (cytoplasm)

10288. ABTA_no_2_fwd_complex_formation
   PAS_chr2-1_0107_folding => ABTA_no_2_fwd_complex  (cytoplasm)

10289. ABUTDm_no_2_fwd_complex_formation
   PAS_chr3_0987_folding => ABUTDm_no_2_fwd_complex  (cytoplasm)

10290. ABUTDm_no_3_fwd_complex_formation
   PAS_chr4_0043_folding => ABUTDm_no_3_fwd_complex  (cytoplasm)

10291. ABUTDm_no_4_fwd_complex_formation
   PAS_chr4_0470_folding => ABUTDm_no_4_fwd_complex  (cytoplasm)

10292. ACACT4p_no_1_fwd_complex_formation
   PAS_chr2-2_0267_folding => ACACT4p_no_1_fwd_complex  (cytoplasm)

10293. ACACT4p_no_3_fwd_complex_formation
   PAS_chr1-3_0016_folding => ACACT4p_no_3_fwd_complex  (cytoplasm)

10294. ACACT5p_no_1_fwd_complex_formation
   PAS_chr2-2_0267_folding => ACACT5p_no_1_fwd_complex  (cytoplasm)

10295. ACACT5p_no_3_fwd_complex_formation
   PAS_chr1-3_0016_folding => ACACT5p_no_3_fwd_complex  (cytoplasm)

10296. ACACT6p_no_1_fwd_complex_formation
   PAS_chr2-2_0267_folding => ACACT6p_no_1_fwd_complex  (cytoplasm)

10297. ACACT6p_no_3_fwd_complex_formation
   PAS_chr1-3_0016_folding => ACACT6p_no_3_fwd_complex  (cytoplasm)

10298. ACACT7p_no_1_fwd_complex_formation
   PAS_chr2-2_0267_folding => ACACT7p_no_1_fwd_complex  (cytoplasm)

10299. ACACT7p_no_3_fwd_complex_formation
   PAS_chr1-3_0016_folding => ACACT7p_no_3_fwd_complex  (cytoplasm)

10300. ACACT8p_no_1_fwd_complex_formation
   PAS_chr2-2_0267_folding => ACACT8p_no_1_fwd_complex  (cytoplasm)

10301. ACACT8p_no_3_fwd_complex_formation
   PAS_chr1-3_0016_folding => ACACT8p_no_3_fwd_complex  (cytoplasm)

10302. ACCOACr_no_1_fwd_complex_formation
   PAS_chr1-4_0249_folding => ACCOACr_no_1_fwd_complex  (cytoplasm)

10303. ACCOACr_no_1_rvs_complex_formation
   PAS_chr1-4_0249_folding => ACCOACr_no_1_rvs_complex  (cytoplasm)

10304. ACGAM6PS_no_1_fwd_complex_formation
   PAS_chr4_0060_folding => ACGAM6PS_no_1_fwd_complex  (cytoplasm)

10305. ACGAM6PS_no_1_rvs_complex_formation
   PAS_chr4_0060_folding => ACGAM6PS_no_1_rvs_complex  (cytoplasm)

10306. ACOATAm_no_4_fwd_complex_formation
   PAS_chr2-1_0224_folding => ACOATAm_no_4_fwd_complex  (cytoplasm)

10307. ACOATAm_no_4_rvs_complex_formation
   PAS_chr2-1_0224_folding => ACOATAm_no_4_rvs_complex  (cytoplasm)

10308. ACS_no_1_fwd_complex_formation
   PAS_chr3_0403_folding => ACS_no_1_fwd_complex  (cytoplasm)

10309. ACS_no_2_fwd_complex_formation
   PAS_chr2-1_0767_folding => ACS_no_2_fwd_complex  (cytoplasm)

10310. ADCL_no_1_fwd_complex_formation
   PAS_chr4_0940_folding => ADCL_no_1_fwd_complex  (cytoplasm)

10311. ADCS_no_1_fwd_complex_formation
   PAS_chr2-2_0075_folding => ADCS_no_1_fwd_complex  (cytoplasm)

10312. ADMDC_no_1_fwd_complex_formation
   PAS_chr2-1_0202_folding => ADMDC_no_1_fwd_complex  (cytoplasm)

10313. ADNCYC_no_1_fwd_complex_formation
   PAS_chr1-4_0566_folding => ADNCYC_no_1_fwd_complex  (cytoplasm)

10314. ADNCYC_no_2_fwd_complex_formation
   PAS_chr4_0356_folding => ADNCYC_no_2_fwd_complex  (cytoplasm)

10315. ADNK1_no_1_fwd_complex_formation
   PAS_chr2-2_0162_folding => ADNK1_no_1_fwd_complex  (cytoplasm)

10316. ADPT_no_1_fwd_complex_formation
   PAS_chr3_1138_folding => ADPT_no_1_fwd_complex  (cytoplasm)

10317. ADSK_no_1_fwd_complex_formation
   PAS_chr3_0667_folding => ADSK_no_1_fwd_complex  (cytoplasm)

10318. ADSL1r_no_1_fwd_complex_formation
   PAS_chr2-2_0329_folding => ADSL1r_no_1_fwd_complex  (cytoplasm)

10319. ADSL1r_no_1_rvs_complex_formation
   PAS_chr2-2_0329_folding => ADSL1r_no_1_rvs_complex  (cytoplasm)

10320. ADSL2r_no_1_fwd_complex_formation
   PAS_chr2-2_0329_folding => ADSL2r_no_1_fwd_complex  (cytoplasm)

10321. ADSL2r_no_1_rvs_complex_formation
   PAS_chr2-2_0329_folding => ADSL2r_no_1_rvs_complex  (cytoplasm)

10322. ADSS_no_1_fwd_complex_formation
   PAS_chr4_0613_folding => ADSS_no_1_fwd_complex  (cytoplasm)

10323. AHCi_no_1_fwd_complex_formation
   PAS_chr3_0890_folding => AHCi_no_1_fwd_complex  (cytoplasm)

10324. AICART_no_1_fwd_complex_formation
   PAS_chr2-1_0660_folding => AICART_no_1_fwd_complex  (cytoplasm)

10325. AICART_no_1_rvs_complex_formation
   PAS_chr2-1_0660_folding => AICART_no_1_rvs_complex  (cytoplasm)

10326. AIRCr_no_1_fwd_complex_formation
   PAS_chr3_0085_folding => AIRCr_no_1_fwd_complex  (cytoplasm)

10327. AIRCr_no_1_rvs_complex_formation
   PAS_chr3_0085_folding => AIRCr_no_1_rvs_complex  (cytoplasm)

10328. ALCD19y_no_1_fwd_complex_formation
   PAS_chr3_0744_folding => ALCD19y_no_1_fwd_complex  (cytoplasm)

10329. ALCD19y_no_2_fwd_complex_formation
   PAS_chr1-1_0360_folding => ALCD19y_no_2_fwd_complex  (cytoplasm)

10330. ALCD2x_no_1_fwd_complex_formation
   PAS_chr3_0006_folding => ALCD2x_no_1_fwd_complex  (cytoplasm)

10331. ALCD2x_no_1_rvs_complex_formation
   PAS_chr3_0006_folding => ALCD2x_no_1_rvs_complex  (cytoplasm)

10332. ALCD2x_no_2_fwd_complex_formation
   PAS_chr1-1_0357_folding => ALCD2x_no_2_fwd_complex  (cytoplasm)

10333. ALCD2x_no_2_rvs_complex_formation
   PAS_chr1-1_0357_folding => ALCD2x_no_2_rvs_complex  (cytoplasm)

10334. ALCD2x_no_3_fwd_complex_formation
   PAS_chr4_0576_folding => ALCD2x_no_3_fwd_complex  (cytoplasm)

10335. ALCD2x_no_3_rvs_complex_formation
   PAS_chr4_0576_folding => ALCD2x_no_3_rvs_complex  (cytoplasm)

10336. ALDD19x_no_1_fwd_complex_formation
   PAS_chr2-1_0453_folding => ALDD19x_no_1_fwd_complex  (cytoplasm)

10337. ALDD2xm_no_2_fwd_complex_formation
   PAS_chr3_0987_folding => ALDD2xm_no_2_fwd_complex  (cytoplasm)

10338. ALDD2xm_no_3_fwd_complex_formation
   PAS_chr4_0043_folding => ALDD2xm_no_3_fwd_complex  (cytoplasm)

10339. ALDD2xm_no_4_fwd_complex_formation
   PAS_chr4_0470_folding => ALDD2xm_no_4_fwd_complex  (cytoplasm)

10340. ALLTAHr_no_1_fwd_complex_formation
   PAS_chr2-1_0749_folding => ALLTAHr_no_1_fwd_complex  (cytoplasm)

10341. ALLTAHr_no_1_rvs_complex_formation
   PAS_chr2-1_0749_folding => ALLTAHr_no_1_rvs_complex  (cytoplasm)

10342. ALLTNr_no_1_fwd_complex_formation
   PAS_chr1-3_0023_folding => ALLTNr_no_1_fwd_complex  (cytoplasm)

10343. ALLTNr_no_1_rvs_complex_formation
   PAS_chr1-3_0023_folding => ALLTNr_no_1_rvs_complex  (cytoplasm)

10344. ALPHNH_no_1_fwd_complex_formation
   PAS_chr4_0173_folding => ALPHNH_no_1_fwd_complex  (cytoplasm)

10345. AMID3_no_1_fwd_complex_formation
   PAS_chr3_0283_folding => AMID3_no_1_fwd_complex  (cytoplasm)

10346. ANPRT_no_1_fwd_complex_formation
   PAS_chr4_0294_folding => ANPRT_no_1_fwd_complex  (cytoplasm)

10347. ANS_no_1_fwd_complex_formation
   PAS_chr3_0962_folding => ANS_no_1_fwd_complex  (cytoplasm)

10348. ANS_no_2_fwd_complex_formation
   PAS_chr2-1_0158_folding => ANS_no_2_fwd_complex  (cytoplasm)

10349. ANS_no_3_fwd_complex_formation
   PAS_chr2-2_0075_folding => ANS_no_3_fwd_complex  (cytoplasm)

10350. ARGN_no_1_fwd_complex_formation
   PAS_chr2-2_0288_folding => ARGN_no_1_fwd_complex  (cytoplasm)

10351. ARGN_no_2_fwd_complex_formation
   PAS_chr4_0684_folding => ARGN_no_2_fwd_complex  (cytoplasm)

10352. ARGSL_no_1_fwd_complex_formation
   PAS_chr1-1_0389_folding => ARGSL_no_1_fwd_complex  (cytoplasm)

10353. ARGSL_no_1_rvs_complex_formation
   PAS_chr1-1_0389_folding => ARGSL_no_1_rvs_complex  (cytoplasm)

10354. ARGSSr_no_1_fwd_complex_formation
   PAS_chr3_0216_folding => ARGSSr_no_1_fwd_complex  (cytoplasm)

10355. ARGSSr_no_1_rvs_complex_formation
   PAS_chr3_0216_folding => ARGSSr_no_1_rvs_complex  (cytoplasm)

10356. ARGTRS_no_1_fwd_complex_formation
   PAS_chr3_0166_folding => ARGTRS_no_1_fwd_complex  (cytoplasm)

10357. ARGTRSm_no_1_fwd_complex_formation
   PAS_chr3_0166_folding => ARGTRSm_no_1_fwd_complex  (cytoplasm)

10358. ASADi_no_1_fwd_complex_formation
   PAS_chr3_0471_folding => ASADi_no_1_fwd_complex  (cytoplasm)

10359. ASNN_no_1_fwd_complex_formation
   PAS_chr3_0591_folding => ASNN_no_1_fwd_complex  (cytoplasm)

10360. ASNS1_no_1_fwd_complex_formation
   PAS_chr3_0675_folding => ASNS1_no_1_fwd_complex  (cytoplasm)

10361. ASNS1_no_2_fwd_complex_formation
   PAS_chr3_0199_folding => ASNS1_no_2_fwd_complex  (cytoplasm)

10362. ASNTRS_no_1_fwd_complex_formation
   PAS_chr1-1_0390_folding => ASNTRS_no_1_fwd_complex  (cytoplasm)

10363. ASPCT_no_1_fwd_complex_formation
   PAS_chr2-2_0142_folding => ASPCT_no_1_fwd_complex  (cytoplasm)

10364. ASPKi_no_1_fwd_complex_formation
   PAS_chr4_0150_folding => ASPKi_no_1_fwd_complex  (cytoplasm)

10365. ASPTA_no_1_fwd_complex_formation
   PAS_chr4_0974_folding => ASPTA_no_1_fwd_complex  (cytoplasm)

10366. ASPTA_no_1_rvs_complex_formation
   PAS_chr4_0974_folding => ASPTA_no_1_rvs_complex  (cytoplasm)

10367. ASPTAp_no_1_fwd_complex_formation
   PAS_chr4_0974_folding => ASPTAp_no_1_fwd_complex  (cytoplasm)

10368. ASPTAp_no_1_rvs_complex_formation
   PAS_chr4_0974_folding => ASPTAp_no_1_rvs_complex  (cytoplasm)

10369. ASPTRS_no_1_fwd_complex_formation
   PAS_chr1-4_0095_folding => ASPTRS_no_1_fwd_complex  (cytoplasm)

10370. ATPATF1_no_1_fwd_complex_formation
   PAS_chr1-1_0323_folding => ATPATF1_no_1_fwd_complex  (cytoplasm)

10371. ATPPRT_no_1_fwd_complex_formation
   PAS_chr1-4_0234_folding => ATPPRT_no_1_fwd_complex  (cytoplasm)

10372. BACCL_no_1_fwd_complex_formation
   PAS_chr3_0569_folding => BACCL_no_1_fwd_complex  (cytoplasm)

10373. BPNT_no_1_fwd_complex_formation
   PAS_chr2-1_0547_folding => BPNT_no_1_fwd_complex  (cytoplasm)

10374. C3STDH1_no_1_fwd_complex_formation
   PAS_chr1-4_0604_folding => C3STDH1_no_1_fwd_complex  (cytoplasm)

10375. C3STKR1_no_1_fwd_complex_formation
   PAS_chr2-1_0628_folding => C3STKR1_no_1_fwd_complex  (cytoplasm)

10376. CBPS_no_2_fwd_complex_formation
   PAS_chr2-2_0142_folding => CBPS_no_2_fwd_complex  (cytoplasm)

10377. CHOLK_no_1_fwd_complex_formation
   PAS_chr1-4_0390_folding => CHOLK_no_1_fwd_complex  (cytoplasm)

10378. CHORM_no_1_fwd_complex_formation
   PAS_chr4_0437_folding => CHORM_no_1_fwd_complex  (cytoplasm)

10379. CHORM_no_2_fwd_complex_formation
   PAS_chr4_0050_folding => CHORM_no_2_fwd_complex  (cytoplasm)

10380. CHORS_no_1_fwd_complex_formation
   PAS_chr2-1_0637_folding => CHORS_no_1_fwd_complex  (cytoplasm)

10381. CHRPL_no_1_fwd_complex_formation
   PAS_chr2-2_0075_folding => CHRPL_no_1_fwd_complex  (cytoplasm)

10382. CHRPL_no_2_fwd_complex_formation
   PAS_chr3_0962_folding => CHRPL_no_2_fwd_complex  (cytoplasm)

10383. CPPPGO_no_1_fwd_complex_formation
   PAS_chr3_0943_folding => CPPPGO_no_1_fwd_complex  (cytoplasm)

10384. CSNATr_no_1_fwd_complex_formation
   PAS_chr1-4_0074_folding => CSNATr_no_1_fwd_complex  (cytoplasm)

10385. CSNATr_no_1_rvs_complex_formation
   PAS_chr1-4_0074_folding => CSNATr_no_1_rvs_complex  (cytoplasm)

10386. CSNATr_no_2_fwd_complex_formation
   PAS_chr3_0761_folding => CSNATr_no_2_fwd_complex  (cytoplasm)

10387. CSNATr_no_2_rvs_complex_formation
   PAS_chr3_0761_folding => CSNATr_no_2_rvs_complex  (cytoplasm)

10388. CSND_no_1_fwd_complex_formation
   PAS_chr2-1_0047_folding => CSND_no_1_fwd_complex  (cytoplasm)

10389. CYSTGL_no_1_fwd_complex_formation
   PAS_chr1-4_0489_folding => CYSTGL_no_1_fwd_complex  (cytoplasm)

10390. CYSTL_no_1_fwd_complex_formation
   PAS_chr2-1_0358_folding => CYSTL_no_1_fwd_complex  (cytoplasm)

10391. CYSTS_no_1_fwd_complex_formation
   PAS_chr2-2_0137_folding => CYSTS_no_1_fwd_complex  (cytoplasm)

10392. CYTD_no_1_fwd_complex_formation
   PAS_chr3_0726_folding => CYTD_no_1_fwd_complex  (cytoplasm)

10393. CYTDK2_no_1_fwd_complex_formation
   PAS_chr2-1_0770_folding => CYTDK2_no_1_fwd_complex  (cytoplasm)

10394. CYTK1_no_1_fwd_complex_formation
   PAS_chr2-1_0543_folding => CYTK1_no_1_fwd_complex  (cytoplasm)

10395. CYTK1_no_1_rvs_complex_formation
   PAS_chr2-1_0543_folding => CYTK1_no_1_rvs_complex  (cytoplasm)

10396. CYTK2_no_1_fwd_complex_formation
   PAS_chr2-1_0543_folding => CYTK2_no_1_fwd_complex  (cytoplasm)

10397. CYTK2_no_1_rvs_complex_formation
   PAS_chr2-1_0543_folding => CYTK2_no_1_rvs_complex  (cytoplasm)

10398. DADK_no_1_fwd_complex_formation
   PAS_chr3_0257_folding => DADK_no_1_fwd_complex  (cytoplasm)

10399. DADK_no_1_rvs_complex_formation
   PAS_chr3_0257_folding => DADK_no_1_rvs_complex  (cytoplasm)

10400. DAGPYP_PP_no_3_fwd_complex_formation
   PAS_chr3_0512_folding => DAGPYP_PP_no_3_fwd_complex  (cytoplasm)

10401. DAGPYPer_PP_no_2_fwd_complex_formation
   PAS_chr3_0512_folding => DAGPYPer_PP_no_2_fwd_complex  (cytoplasm)

10402. DB4PS_no_1_fwd_complex_formation
   PAS_chr3_0167_folding => DB4PS_no_1_fwd_complex  (cytoplasm)

10403. DDPA_no_1_fwd_complex_formation
   PAS_chr1-4_0218_folding => DDPA_no_1_fwd_complex  (cytoplasm)

10404. DDPA_no_2_fwd_complex_formation
   PAS_chr3_0936_folding => DDPA_no_2_fwd_complex  (cytoplasm)

10405. DDPA_no_3_fwd_complex_formation
   PAS_chr2-1_0473_folding => DDPA_no_3_fwd_complex  (cytoplasm)

10406. DGK1_no_1_fwd_complex_formation
   PAS_chr2-2_0219_folding => DGK1_no_1_fwd_complex  (cytoplasm)

10407. DGK1_no_1_rvs_complex_formation
   PAS_chr2-2_0219_folding => DGK1_no_1_rvs_complex  (cytoplasm)

10408. DHAK_no_1_fwd_complex_formation
   PAS_chr3_0841_folding => DHAK_no_1_fwd_complex  (cytoplasm)

10409. DHFRi_no_1_fwd_complex_formation
   PAS_chr1-4_0697_folding => DHFRi_no_1_fwd_complex  (cytoplasm)

10410. DHFS_no_1_fwd_complex_formation
   PAS_chr1-4_0009_folding => DHFS_no_1_fwd_complex  (cytoplasm)

10411. DHFS_no_2_fwd_complex_formation
   PAS_chr4_0196_folding => DHFS_no_2_fwd_complex  (cytoplasm)

10412. DHNPAm_no_1_fwd_complex_formation
   PAS_chr2-2_0302_folding => DHNPAm_no_1_fwd_complex  (cytoplasm)

10413. DHORTS_no_1_fwd_complex_formation
   PAS_chr2-2_0142_folding => DHORTS_no_1_fwd_complex  (cytoplasm)

10414. DHORTS_no_1_rvs_complex_formation
   PAS_chr2-2_0142_folding => DHORTS_no_1_rvs_complex  (cytoplasm)

10415. DHORTS_no_2_fwd_complex_formation
   PAS_chr2-1_0593_folding => DHORTS_no_2_fwd_complex  (cytoplasm)

10416. DHORTS_no_2_rvs_complex_formation
   PAS_chr2-1_0593_folding => DHORTS_no_2_rvs_complex  (cytoplasm)

10417. DHQS_no_1_fwd_complex_formation
   PAS_chr3_0506_folding => DHQS_no_1_fwd_complex  (cytoplasm)

10418. DHQTi_no_1_fwd_complex_formation
   PAS_chr3_0506_folding => DHQTi_no_1_fwd_complex  (cytoplasm)

10419. DIPS_no_1_fwd_complex_formation
   PAS_chr2-1_0577_folding => DIPS_no_1_fwd_complex  (cytoplasm)

10420. DMATT_no_1_fwd_complex_formation
   PAS_chr1-4_0314_folding => DMATT_no_1_fwd_complex  (cytoplasm)

10421. DMATT_no_2_fwd_complex_formation
   PAS_chr3_1007_folding => DMATT_no_2_fwd_complex  (cytoplasm)

10422. DPMVD_no_1_fwd_complex_formation
   PAS_chr1-4_0003_folding => DPMVD_no_1_fwd_complex  (cytoplasm)

10423. DPR_no_1_fwd_complex_formation
   PAS_chr4_0968_folding => DPR_no_1_fwd_complex  (cytoplasm)

10424. DTMPK_no_1_fwd_complex_formation
   PAS_chr3_0262_folding => DTMPK_no_1_fwd_complex  (cytoplasm)

10425. DTMPK_no_1_rvs_complex_formation
   PAS_chr3_0262_folding => DTMPK_no_1_rvs_complex  (cytoplasm)

10426. DUTPDP_no_1_fwd_complex_formation
   PAS_chr3_1255_folding => DUTPDP_no_1_fwd_complex  (cytoplasm)

10427. DUTPDP_no_2_fwd_complex_formation
   PAS_chr2-1_0478_folding => DUTPDP_no_2_fwd_complex  (cytoplasm)

10428. ECOAH11p_no_2_fwd_complex_formation
   PAS_chr4_0338_folding => ECOAH11p_no_2_fwd_complex  (cytoplasm)

10429. ECOAH11p_no_2_rvs_complex_formation
   PAS_chr4_0338_folding => ECOAH11p_no_2_rvs_complex  (cytoplasm)

10430. ECOAH4p_no_2_fwd_complex_formation
   PAS_chr4_0338_folding => ECOAH4p_no_2_fwd_complex  (cytoplasm)

10431. ECOAH4p_no_2_rvs_complex_formation
   PAS_chr4_0338_folding => ECOAH4p_no_2_rvs_complex  (cytoplasm)

10432. ECOAH5p_no_2_fwd_complex_formation
   PAS_chr4_0338_folding => ECOAH5p_no_2_fwd_complex  (cytoplasm)

10433. ECOAH5p_no_2_rvs_complex_formation
   PAS_chr4_0338_folding => ECOAH5p_no_2_rvs_complex  (cytoplasm)

10434. ECOAH6p_no_2_fwd_complex_formation
   PAS_chr4_0338_folding => ECOAH6p_no_2_fwd_complex  (cytoplasm)

10435. ECOAH6p_no_2_rvs_complex_formation
   PAS_chr4_0338_folding => ECOAH6p_no_2_rvs_complex  (cytoplasm)

10436. ECOAH7p_no_2_fwd_complex_formation
   PAS_chr4_0338_folding => ECOAH7p_no_2_fwd_complex  (cytoplasm)

10437. ECOAH7p_no_2_rvs_complex_formation
   PAS_chr4_0338_folding => ECOAH7p_no_2_rvs_complex  (cytoplasm)

10438. ECOAH8p_no_2_fwd_complex_formation
   PAS_chr4_0338_folding => ECOAH8p_no_2_fwd_complex  (cytoplasm)

10439. ECOAH8p_no_2_rvs_complex_formation
   PAS_chr4_0338_folding => ECOAH8p_no_2_rvs_complex  (cytoplasm)

10440. EHGLAT_no_2_fwd_complex_formation
   PAS_chr4_0974_folding => EHGLAT_no_2_fwd_complex  (cytoplasm)

10441. ENO_no_1_fwd_complex_formation
   PAS_chr3_0082_folding => ENO_no_1_fwd_complex  (cytoplasm)

10442. ENO_no_1_rvs_complex_formation
   PAS_chr3_0082_folding => ENO_no_1_rvs_complex  (cytoplasm)

10443. ETHAK_no_1_fwd_complex_formation
   PAS_chr1-4_0390_folding => ETHAK_no_1_fwd_complex  (cytoplasm)

10444. FACOAL160_no_1_fwd_complex_formation
   PAS_chr2-1_0785_folding => FACOAL160_no_1_fwd_complex  (cytoplasm)

10445. FACOAL160_no_2_fwd_complex_formation
   PAS_chr4_0352_folding => FACOAL160_no_2_fwd_complex  (cytoplasm)

10446. FACOAL181_no_1_fwd_complex_formation
   PAS_chr2-1_0785_folding => FACOAL181_no_1_fwd_complex  (cytoplasm)

10447. FACOAL181_no_2_fwd_complex_formation
   PAS_chr4_0352_folding => FACOAL181_no_2_fwd_complex  (cytoplasm)

10448. FACOAL182_no_1_fwd_complex_formation
   PAS_chr2-1_0785_folding => FACOAL182_no_1_fwd_complex  (cytoplasm)

10449. FACOAL182_no_2_fwd_complex_formation
   PAS_chr4_0352_folding => FACOAL182_no_2_fwd_complex  (cytoplasm)

10450. FBP26_no_1_fwd_complex_formation
   PAS_chr2-1_0110_folding => FBP26_no_1_fwd_complex  (cytoplasm)

10451. FBP26_no_2_fwd_complex_formation
   PAS_chr2-1_0870_folding => FBP26_no_2_fwd_complex  (cytoplasm)

10452. FDH_no_1_fwd_complex_formation
   PAS_chr3_0932_folding => FDH_no_1_fwd_complex  (cytoplasm)

10453. FDH_no_2_fwd_complex_formation
   PAS_chr4_0593_folding => FDH_no_2_fwd_complex  (cytoplasm)

10454. FMNAT_no_1_fwd_complex_formation
   PAS_chr1-3_0240_folding => FMNAT_no_1_fwd_complex  (cytoplasm)

10455. FRTT_no_1_fwd_complex_formation
   PAS_chr3_1007_folding => FRTT_no_1_fwd_complex  (cytoplasm)

10456. FTHFCL_no_1_fwd_complex_formation
   PAS_chr4_0247_folding => FTHFCL_no_1_fwd_complex  (cytoplasm)

10457. G3PT_no_1_fwd_complex_formation
   PAS_chr2-1_0016_folding => G3PT_no_1_fwd_complex  (cytoplasm)

10458. G5SD_no_1_fwd_complex_formation
   PAS_chr4_0665_folding => G5SD_no_1_fwd_complex  (cytoplasm)

10459. G6PDH2_no_1_fwd_complex_formation
   PAS_chr2-1_0308_folding => G6PDH2_no_1_fwd_complex  (cytoplasm)

10460. GALU_no_1_fwd_complex_formation
   PAS_chr1-3_0122_folding => GALU_no_1_fwd_complex  (cytoplasm)

10461. GALU_no_1_rvs_complex_formation
   PAS_chr1-3_0122_folding => GALU_no_1_rvs_complex  (cytoplasm)

10462. GAPD_no_1_fwd_complex_formation
   PAS_chr2-1_0437_folding => GAPD_no_1_fwd_complex  (cytoplasm)

10463. GAPD_no_1_rvs_complex_formation
   PAS_chr2-1_0437_folding => GAPD_no_1_rvs_complex  (cytoplasm)

10464. GARFTi_no_1_fwd_complex_formation
   PAS_chr2-1_0121_folding => GARFTi_no_1_fwd_complex  (cytoplasm)

10465. GF6PTA_no_1_fwd_complex_formation
   PAS_chr2-1_0626_folding => GF6PTA_no_1_fwd_complex  (cytoplasm)

10466. GHMT2r_no_1_fwd_complex_formation
   PAS_chr4_0415_folding => GHMT2r_no_1_fwd_complex  (cytoplasm)

10467. GHMT2r_no_1_rvs_complex_formation
   PAS_chr4_0415_folding => GHMT2r_no_1_rvs_complex  (cytoplasm)

10468. GK1_no_1_fwd_complex_formation
   PAS_chr2-2_0219_folding => GK1_no_1_fwd_complex  (cytoplasm)

10469. GK1_no_1_rvs_complex_formation
   PAS_chr2-2_0219_folding => GK1_no_1_rvs_complex  (cytoplasm)

10470. GLCGSD_no_2_fwd_complex_formation
   PAS_chr2-2_0437_folding => GLCGSD_no_2_fwd_complex  (cytoplasm)

10471. GLCP_no_1_fwd_complex_formation
   PAS_chr2-1_0173_folding => GLCP_no_1_fwd_complex  (cytoplasm)

10472. GLCS2_no_1_fwd_complex_formation
   PAS_chr4_0847_folding => GLCS2_no_1_fwd_complex  (cytoplasm)

10473. GLCS2_no_2_fwd_complex_formation
   PAS_chr3_0781_folding => GLCS2_no_2_fwd_complex  (cytoplasm)

10474. GLNS_no_1_fwd_complex_formation
   PAS_chr4_0785_folding => GLNS_no_1_fwd_complex  (cytoplasm)

10475. GLNTRS_no_1_fwd_complex_formation
   PAS_chr3_0285_folding => GLNTRS_no_1_fwd_complex  (cytoplasm)

10476. GLPT_no_1_fwd_complex_formation
   PAS_chr3_1025_folding => GLPT_no_1_fwd_complex  (cytoplasm)

10477. GLU5K_no_1_fwd_complex_formation
   PAS_chr3_0294_folding => GLU5K_no_1_fwd_complex  (cytoplasm)

10478. GLUDC_no_1_fwd_complex_formation
   PAS_chr3_0965_folding => GLUDC_no_1_fwd_complex  (cytoplasm)

10479. GLUDC_no_2_fwd_complex_formation
   PAS_chr2-1_0343_folding => GLUDC_no_2_fwd_complex  (cytoplasm)

10480. GLUDxi_no_1_fwd_complex_formation
   PAS_chr2-1_0311_folding => GLUDxi_no_1_fwd_complex  (cytoplasm)

10481. GLUPRT_no_1_fwd_complex_formation
   PAS_chr1-1_0430_folding => GLUPRT_no_1_fwd_complex  (cytoplasm)

10482. GLUSx_no_1_fwd_complex_formation
   PAS_chr3_1024_folding => GLUSx_no_1_fwd_complex  (cytoplasm)

10483. GLUTRS_no_1_fwd_complex_formation
   PAS_chr1-4_0598_folding => GLUTRS_no_1_fwd_complex  (cytoplasm)

10484. GLYK_no_1_fwd_complex_formation
   PAS_chr4_0783_folding => GLYK_no_1_fwd_complex  (cytoplasm)

10485. GLYOX_no_1_fwd_complex_formation
   PAS_chr3_0783_folding => GLYOX_no_1_fwd_complex  (cytoplasm)

10486. GLYTRS_no_1_fwd_complex_formation
   PAS_chr3_0376_folding => GLYTRS_no_1_fwd_complex  (cytoplasm)

10487. GMPS2_no_1_fwd_complex_formation
   PAS_chr1-3_0191_folding => GMPS2_no_1_fwd_complex  (cytoplasm)

10488. GND_no_1_fwd_complex_formation
   PAS_chr3_0277_folding => GND_no_1_fwd_complex  (cytoplasm)

10489. GPDDA1_no_1_fwd_complex_formation
   PAS_chr2-2_0314_folding => GPDDA1_no_1_fwd_complex  (cytoplasm)

10490. GRTT_no_1_fwd_complex_formation
   PAS_chr1-4_0314_folding => GRTT_no_1_fwd_complex  (cytoplasm)

10491. GRTT_no_2_fwd_complex_formation
   PAS_chr3_1007_folding => GRTT_no_2_fwd_complex  (cytoplasm)

10492. GTHO_no_1_fwd_complex_formation
   PAS_chr2-1_0060_folding => GTHO_no_1_fwd_complex  (cytoplasm)

10493. GTHPm_no_2_fwd_complex_formation
   PAS_chr2-2_0382_folding => GTHPm_no_2_fwd_complex  (cytoplasm)

10494. GTHS_no_1_fwd_complex_formation
   PAS_chr1-4_0496_folding => GTHS_no_1_fwd_complex  (cytoplasm)

10495. GTPCII_no_1_fwd_complex_formation
   PAS_chr2-1_0736_folding => GTPCII_no_1_fwd_complex  (cytoplasm)

10496. GTPH1_no_2_fwd_complex_formation
   PAS_chr3_1255_folding => GTPH1_no_2_fwd_complex  (cytoplasm)

10497. GUAD_no_1_fwd_complex_formation
   PAS_chr1-4_0524_folding => GUAD_no_1_fwd_complex  (cytoplasm)

10498. GUAPRT_no_1_fwd_complex_formation
   PAS_chr3_0887_folding => GUAPRT_no_1_fwd_complex  (cytoplasm)

10499. HACD10p_no_2_fwd_complex_formation
   PAS_chr4_0988_folding => HACD10p_no_2_fwd_complex  (cytoplasm)

10500. HACD10p_no_2_rvs_complex_formation
   PAS_chr4_0988_folding => HACD10p_no_2_rvs_complex  (cytoplasm)

10501. HACD4p_no_2_fwd_complex_formation
   PAS_chr4_0988_folding => HACD4p_no_2_fwd_complex  (cytoplasm)

10502. HACD4p_no_2_rvs_complex_formation
   PAS_chr4_0988_folding => HACD4p_no_2_rvs_complex  (cytoplasm)

10503. HACD5p_no_2_fwd_complex_formation
   PAS_chr4_0988_folding => HACD5p_no_2_fwd_complex  (cytoplasm)

10504. HACD5p_no_2_rvs_complex_formation
   PAS_chr4_0988_folding => HACD5p_no_2_rvs_complex  (cytoplasm)

10505. HACD6p_no_2_fwd_complex_formation
   PAS_chr4_0988_folding => HACD6p_no_2_fwd_complex  (cytoplasm)

10506. HACD6p_no_2_rvs_complex_formation
   PAS_chr4_0988_folding => HACD6p_no_2_rvs_complex  (cytoplasm)

10507. HACD7p_no_2_fwd_complex_formation
   PAS_chr4_0988_folding => HACD7p_no_2_fwd_complex  (cytoplasm)

10508. HACD7p_no_2_rvs_complex_formation
   PAS_chr4_0988_folding => HACD7p_no_2_rvs_complex  (cytoplasm)

10509. HACD8p_no_2_fwd_complex_formation
   PAS_chr4_0988_folding => HACD8p_no_2_fwd_complex  (cytoplasm)

10510. HACD8p_no_2_rvs_complex_formation
   PAS_chr4_0988_folding => HACD8p_no_2_rvs_complex  (cytoplasm)

10511. HCITSm_no_2_fwd_complex_formation
   PAS_chr1-1_0313_folding => HCITSm_no_2_fwd_complex  (cytoplasm)

10512. HCYSMT_no_1_fwd_complex_formation
   PAS_chr4_0664_folding => HCYSMT_no_1_fwd_complex  (cytoplasm)

10513. HCYSMT_no_2_fwd_complex_formation
   PAS_chr2-1_0160_folding => HCYSMT_no_2_fwd_complex  (cytoplasm)

10514. HETZK_no_1_fwd_complex_formation
   PAS_chr3_0648_folding => HETZK_no_1_fwd_complex  (cytoplasm)

10515. HETZK_no_2_fwd_complex_formation
   PAS_chr3_0843_folding => HETZK_no_2_fwd_complex  (cytoplasm)

10516. HEX1_no_1_fwd_complex_formation
   PAS_chr3_1192_folding => HEX1_no_1_fwd_complex  (cytoplasm)

10517. HEX1_no_2_fwd_complex_formation
   PAS_chr4_0624_folding => HEX1_no_2_fwd_complex  (cytoplasm)

10518. HEX1_no_3_fwd_complex_formation
   PAS_chr1-4_0447_folding => HEX1_no_3_fwd_complex  (cytoplasm)

10519. HEX1_no_4_fwd_complex_formation
   PAS_chr1-4_0561_folding => HEX1_no_4_fwd_complex  (cytoplasm)

10520. HEX4_no_1_fwd_complex_formation
   PAS_chr3_1192_folding => HEX4_no_1_fwd_complex  (cytoplasm)

10521. HEX4_no_2_fwd_complex_formation
   PAS_chr4_0624_folding => HEX4_no_2_fwd_complex  (cytoplasm)

10522. HEX4_no_3_fwd_complex_formation
   PAS_chr1-4_0447_folding => HEX4_no_3_fwd_complex  (cytoplasm)

10523. HEX4_no_4_fwd_complex_formation
   PAS_chr1-4_0561_folding => HEX4_no_4_fwd_complex  (cytoplasm)

10524. HEX7_no_1_fwd_complex_formation
   PAS_chr3_1192_folding => HEX7_no_1_fwd_complex  (cytoplasm)

10525. HEX7_no_2_fwd_complex_formation
   PAS_chr4_0624_folding => HEX7_no_2_fwd_complex  (cytoplasm)

10526. HEX7_no_3_fwd_complex_formation
   PAS_chr1-4_0447_folding => HEX7_no_3_fwd_complex  (cytoplasm)

10527. HEX7_no_4_fwd_complex_formation
   PAS_chr1-4_0561_folding => HEX7_no_4_fwd_complex  (cytoplasm)

10528. HISTP_no_1_fwd_complex_formation
   PAS_chr1-1_0397_folding => HISTP_no_1_fwd_complex  (cytoplasm)

10529. HKYNH_no_1_fwd_complex_formation
   PAS_chr3_1194_folding => HKYNH_no_1_fwd_complex  (cytoplasm)

10530. HMBS_no_1_fwd_complex_formation
   PAS_chr1-4_0303_folding => HMBS_no_1_fwd_complex  (cytoplasm)

10531. HMGCOAS_no_1_fwd_complex_formation
   PAS_chr2-1_0191_folding => HMGCOAS_no_1_fwd_complex  (cytoplasm)

10532. HMGCOAS_no_1_rvs_complex_formation
   PAS_chr2-1_0191_folding => HMGCOAS_no_1_rvs_complex  (cytoplasm)

10533. HPPKm_no_1_fwd_complex_formation
   PAS_chr2-2_0302_folding => HPPKm_no_1_fwd_complex  (cytoplasm)

10534. HSDxi_no_1_fwd_complex_formation
   PAS_chr1-4_0049_folding => HSDxi_no_1_fwd_complex  (cytoplasm)

10535. HSDyi_no_1_fwd_complex_formation
   PAS_chr1-4_0049_folding => HSDyi_no_1_fwd_complex  (cytoplasm)

10536. HSERTA_no_1_fwd_complex_formation
   PAS_chr4_0865_folding => HSERTA_no_1_fwd_complex  (cytoplasm)

10537. HSK_no_1_fwd_complex_formation
   PAS_chr3_0899_folding => HSK_no_1_fwd_complex  (cytoplasm)

10538. HSTPT_no_1_fwd_complex_formation
   PAS_chr2-1_0684_folding => HSTPT_no_1_fwd_complex  (cytoplasm)

10539. HXPRT_no_1_fwd_complex_formation
   PAS_chr2-1_0681_folding => HXPRT_no_1_fwd_complex  (cytoplasm)

10540. HXPRT_no_2_fwd_complex_formation
   PAS_chr3_0887_folding => HXPRT_no_2_fwd_complex  (cytoplasm)

10541. ICL_no_1_fwd_complex_formation
   PAS_chr1-4_0338_folding => ICL_no_1_fwd_complex  (cytoplasm)

10542. GLYCLTDy_no_1_fwd_complex_formation
   PAS_chr4_0593_folding => GLYCLTDy_no_1_fwd_complex  (cytoplasm)

10543. GLYCLTDy_no_1_rvs_complex_formation
   PAS_chr4_0593_folding => GLYCLTDy_no_1_rvs_complex  (cytoplasm)

10544. IG3PS_no_1_fwd_complex_formation
   PAS_chr4_0703_folding => IG3PS_no_1_fwd_complex  (cytoplasm)

10545. IGPDH_no_1_fwd_complex_formation
   PAS_chr3_0788_folding => IGPDH_no_1_fwd_complex  (cytoplasm)

10546. IGPS_no_1_fwd_complex_formation
   PAS_chr3_0962_folding => IGPS_no_1_fwd_complex  (cytoplasm)

10547. ILETRS_no_1_fwd_complex_formation
   PAS_chr4_0709_folding => ILETRS_no_1_fwd_complex  (cytoplasm)

10548. IMPC_no_1_fwd_complex_formation
   PAS_chr2-1_0660_folding => IMPC_no_1_fwd_complex  (cytoplasm)

10549. IMPC_no_1_rvs_complex_formation
   PAS_chr2-1_0660_folding => IMPC_no_1_rvs_complex  (cytoplasm)

10550. IPDDI_no_1_fwd_complex_formation
   PAS_chr1-4_0429_folding => IPDDI_no_1_fwd_complex  (cytoplasm)

10551. IPDDI_no_1_rvs_complex_formation
   PAS_chr1-4_0429_folding => IPDDI_no_1_rvs_complex  (cytoplasm)

10552. IPMD_no_1_fwd_complex_formation
   PAS_chr3_0039_folding => IPMD_no_1_fwd_complex  (cytoplasm)

10553. IPPMIa_no_1_fwd_complex_formation
   PAS_chr2-1_0368_folding => IPPMIa_no_1_fwd_complex  (cytoplasm)

10554. IPPMIa_no_1_rvs_complex_formation
   PAS_chr2-1_0368_folding => IPPMIa_no_1_rvs_complex  (cytoplasm)

10555. IPPMIb_no_1_fwd_complex_formation
   PAS_chr2-1_0368_folding => IPPMIb_no_1_fwd_complex  (cytoplasm)

10556. IPPMIb_no_1_rvs_complex_formation
   PAS_chr2-1_0368_folding => IPPMIb_no_1_rvs_complex  (cytoplasm)

10557. IPPS_no_1_fwd_complex_formation
   PAS_chr2-1_0415_folding => IPPS_no_1_fwd_complex  (cytoplasm)

10558. KYN_no_1_fwd_complex_formation
   PAS_chr3_1194_folding => KYN_no_1_fwd_complex  (cytoplasm)

10559. LEUTRS_no_1_fwd_complex_formation
   PAS_chr4_0393_folding => LEUTRS_no_1_fwd_complex  (cytoplasm)

10560. LEUTRSm_no_1_fwd_complex_formation
   PAS_chr1-4_0534_folding => LEUTRSm_no_1_fwd_complex  (cytoplasm)

10561. LNSTLS_no_1_fwd_complex_formation
   PAS_chr2-1_0391_folding => LNSTLS_no_1_fwd_complex  (cytoplasm)

10562. LYSTRS_no_1_fwd_complex_formation
   PAS_chr3_0949_folding => LYSTRS_no_1_fwd_complex  (cytoplasm)

10563. MALS_no_1_fwd_complex_formation
   PAS_chr4_0191_folding => MALS_no_1_fwd_complex  (cytoplasm)

10564. MALSp_no_1_fwd_complex_formation
   PAS_chr4_0191_folding => MALSp_no_1_fwd_complex  (cytoplasm)

10565. MALtm_no_1_fwd_complex_formation
   PAS_chr1-1_0402_folding => MALtm_no_1_fwd_complex  (cytoplasm)

10566. MAN1PT_no_1_fwd_complex_formation
   PAS_chr2-1_0093_folding => MAN1PT_no_1_fwd_complex  (cytoplasm)

10567. MAN1PT_no_2_fwd_complex_formation
   PAS_chr3_0870_folding => MAN1PT_no_2_fwd_complex  (cytoplasm)

10568. MAN6PI_no_1_fwd_complex_formation
   PAS_chr3_1115_folding => MAN6PI_no_1_fwd_complex  (cytoplasm)

10569. MAN6PI_no_1_rvs_complex_formation
   PAS_chr3_1115_folding => MAN6PI_no_1_rvs_complex  (cytoplasm)

10570. MCOATAm_no_4_fwd_complex_formation
   PAS_chr2-1_0224_folding => MCOATAm_no_4_fwd_complex  (cytoplasm)

10571. MCOATAm_no_4_rvs_complex_formation
   PAS_chr2-1_0224_folding => MCOATAm_no_4_rvs_complex  (cytoplasm)

10572. MDH_no_1_fwd_complex_formation
   PAS_chr4_0815_folding => MDH_no_1_fwd_complex  (cytoplasm)

10573. MDH_no_1_rvs_complex_formation
   PAS_chr4_0815_folding => MDH_no_1_rvs_complex  (cytoplasm)

10574. MDHp_no_1_fwd_complex_formation
   PAS_chr4_0815_folding => MDHp_no_1_fwd_complex  (cytoplasm)

10575. MDHp_no_1_rvs_complex_formation
   PAS_chr4_0815_folding => MDHp_no_1_rvs_complex  (cytoplasm)

10576. MDRPD_no_1_fwd_complex_formation
   PAS_chr4_0280_folding => MDRPD_no_1_fwd_complex  (cytoplasm)

10577. METAT_no_1_fwd_complex_formation
   PAS_chr3_0876_folding => METAT_no_1_fwd_complex  (cytoplasm)

10578. METS_no_1_fwd_complex_formation
   PAS_chr2-1_0160_folding => METS_no_1_fwd_complex  (cytoplasm)

10579. METS_no_2_fwd_complex_formation
   PAS_chr4_0664_folding => METS_no_2_fwd_complex  (cytoplasm)

10580. METTRS_no_1_fwd_complex_formation
   PAS_chr2-1_0346_folding => METTRS_no_1_fwd_complex  (cytoplasm)

10581. MEVK1_no_1_fwd_complex_formation
   PAS_chr1-3_0187_folding => MEVK1_no_1_fwd_complex  (cytoplasm)

10582. MI1PP_no_1_fwd_complex_formation
   PAS_chr4_0730_folding => MI1PP_no_1_fwd_complex  (cytoplasm)

10583. MTHFR3_no_1_fwd_complex_formation
   PAS_chr2-2_0145_folding => MTHFR3_no_1_fwd_complex  (cytoplasm)

10584. MTHFR3_no_2_fwd_complex_formation
   PAS_chr2-2_0182_folding => MTHFR3_no_2_fwd_complex  (cytoplasm)

10585. MTRI_no_1_fwd_complex_formation
   PAS_chr1-4_0545_folding => MTRI_no_1_fwd_complex  (cytoplasm)

10586. MTRI_no_1_rvs_complex_formation
   PAS_chr1-4_0545_folding => MTRI_no_1_rvs_complex  (cytoplasm)

10587. NADK_no_1_fwd_complex_formation
   PAS_chr4_0912_folding => NADK_no_1_fwd_complex  (cytoplasm)

10588. NADKm_no_2_fwd_complex_formation
   PAS_chr4_0912_folding => NADKm_no_2_fwd_complex  (cytoplasm)

10589. NADS1_no_1_fwd_complex_formation
   PAS_chr4_0233_folding => NADS1_no_1_fwd_complex  (cytoplasm)

10590. NAPRT_no_1_fwd_complex_formation
   PAS_chr2-1_0221_folding => NAPRT_no_1_fwd_complex  (cytoplasm)

10591. NAPRTm_no_1_fwd_complex_formation
   PAS_chr2-1_0221_folding => NAPRTm_no_1_fwd_complex  (cytoplasm)

10592. NDPK1_no_1_fwd_complex_formation
   PAS_chr2-2_0059_folding => NDPK1_no_1_fwd_complex  (cytoplasm)

10593. NDPK1_no_1_rvs_complex_formation
   PAS_chr2-2_0059_folding => NDPK1_no_1_rvs_complex  (cytoplasm)